Vitamin C metabolism in Mus musculus
Subsystem of Mus musculus (BaloniLab/iMiceBrain), a genome-scale metabolic model of Mus musculus. It holds 4 reactions and 11 genes.

1. Dehydroascorbate Reductase
   NADPH + Dehydroascorbide → NADP+ + L-Ascorbate  (cytoplasm)
   Genes: Glrx or Glrx2

2. Glucuronolactone reductase, EC 1.1.1.20
   NADP+ + L-Gulono-1,4-Lactone ⇌ H+ + NADPH + D-Glucurono-6,3-Lactone  (cytoplasm)
   MetaNetX MNXR100269

3. D-Glucuronolactone:NAD+ oxidoreductase, EC 1.2.1.3
   2 H2O + NAD+ + D-Glucurono-6,3-Lactone → 3 H+ + NADH + D-Glucarate  (cytoplasm)
   Genes: Aldh9a1 or Aldh1a3 or Aldh3a2 or Aldh1a2 or Aldh3a1 or Aldh1a1 or Aldh3b1 or Aldh3b3 or Aldh3b2
   MetaNetX MNXR100148

4. Uronolactonase, endoplasmic reticulum, EC 3.1.1.19
   H+ + D-Glucuronate ⇌ H2O + D-Glucurono-6,3-Lactone  (endoplasmic_reticulum)
   MetaNetX MNXR105169